B_wexlerae (DriesClose/Validation-PaRMMoSaHN): coenzyme M biosynthesis II
Organism: an organism or community that the file does not name
7 reactions and 1 gene.

- 2-Oxoglutarate + L-Aspartate <-> L-Glutamate + Oxaloacetate in the cytosol. L-Aspartate:2-oxoglutarate aminotransferase (EC 2.6.1.1), encoded by KMAKEL_08250.
- 2-Oxoglutarate + L-Phenylalanine <-> L-Glutamate + Phenylpyruvate in the cytosol. L-Phenylalanine:2-oxoglutarate aminotransferase (EC 2.6.1.1, 2.6.1.57, 2.6.1.27), encoded by KMAKEL_08250.
- 2-Oxoglutarate + L-Tyrosine <-> L-Glutamate + p-hydroxyphenylpyruvate in the cytosol. L-Tyrosine:2-oxoglutarate aminotransferase (EC 2.6.1.1), encoded by KMAKEL_08250.
- 2-Oxoglutarate + L-Cysteine <-> L-Glutamate + Mercaptopyruvate in the cytosol. L-Cysteine:2-oxoglutarate aminotransferase (EC 2.6.1.1), encoded by KMAKEL_08250.
- 2-Oxoglutarate + L-Cysteate <-> L-Glutamate + 3-Sulfopyruvate in the cytosol. L-Cysteate:2-oxoglutarate aminotransferase (EC 2.6.1.1), encoded by KMAKEL_08250.
- 2-Oxoglutarate + 3-Sulfinoalanine <-> L-Glutamate + 3-Sulfinopyruvate in the cytosol. 3-Sulfino-L-alanine:2-oxoglutarate aminotransferase (EC 2.6.1.1), encoded by KMAKEL_08250.
- 2-Oxoglutarate + (2S,4R)-2-amino-4-hydroxypentanedioate <-> L-Glutamate + (2R)-2-hydroxy-4-oxopentanedioate in the cytosol. L-erythro-4-Hydroxyglutamate:2-oxoglutarate aminotransferase (EC 2.6.1.1), encoded by KMAKEL_08250.